Btheta_base (Unsaif/metabolic_modelling_advancements): Threonine and Lysine Metabolism
Organism: an organism or community that the file does not name
13 reactions and 12 genes.
The model file names no subsystems; reactions are grouped by the subsystem or pathway that their identifiers have in BiGG, VMH, KEGG or MetaCyc, so a group may be only a fragment of its pathway.

1. Aspartate kinase, EC 2.7.2.4
   L-Aspartate + ATP <=> 4-Phospho-L-aspartate + ADP  (cytosol)
   Genes: NP_810288.1 or NP_811316.1

2. Aspartate-semialdehyde dehydrogenase, EC 1.2.1.11
   L-Aspartate 4-semialdehyde + NADP+ + Phosphate <=> 4-Phospho-L-aspartate + H+ + NADPH  (cytosol)
   Genes: NP_812547.1

3. L-allo-threonine dehydrogenase, EC 1.1.1.381
   L-Allo-threonine + NADP+ <=> L-2-Amino-3-oxobutanoate + H+ + NADPH  (cytosol)
   Genes: NP_809322.1

4. Homoserine dehydrogenase (NADPH), EC 1.1.1.3
   L-Homoserine + NADP+ <=> L-Aspartate 4-semialdehyde + H+ + NADPH  (cytosol)
   Genes: NP_811316.1

5. Dihydrodipicolinate synthase
   L-Aspartate 4-semialdehyde + Pyruvate => 2,3-Dihydrodipicolinate + H+ + 2 H2O  (cytosol)
   Genes: NP_809808.1 or NP_811726.1

6. Dihydrodipicolinate reductase (NADPH), EC 1.3.1.26
   2,3-Dihydrodipicolinate + H+ + NADPH => NADP+ + 2,3,4,5-Tetrahydrodipicolinate  (cytosol)
   Genes: NP_812232.1

7. Tetrahydrodipicolinate succinylase, EC 2.3.1.117
   H2O + Succinyl-CoA + 2,3,4,5-Tetrahydrodipicolinate => CoA + N-Succinyl-2-L-amino-6-oxoheptanedioate  (cytosol)

8. Succinyldiaminopimelate transaminase, EC 2.6.1.17
   2-Oxoglutarate + N-Succinyl-LL-2,6-diaminoheptanedioate <=> L-Glutamate + N-Succinyl-2-L-amino-6-oxoheptanedioate  (cytosol)
   Genes: NP_812846.1

9. Homoserine kinase, EC 2.7.1.39
   ATP + L-Homoserine => ADP + H+ + O-Phospho-L-homoserine  (cytosol)

10. Threonine synthase, EC 4.2.3.1
   H2O + O-Phospho-L-homoserine => Phosphate + L-Threonine  (cytosol)
   Genes: NP_811314.1

11. Succinyl-diaminopimelate desuccinylase, EC 3.5.1.18
   H2O + N-Succinyl-LL-2,6-diaminoheptanedioate => LL-2,6-Diaminoheptanedioate + Succinate  (cytosol)
   Genes: NP_812461.1

12. Diaminopimelate epimerase, EC 5.1.1.7
   LL-2,6-Diaminoheptanedioate <=> Meso-2,6-Diaminoheptanedioate  (cytosol)
   Genes: NP_809461.1

13. Diaminopimelate decarboxylase, EC 4.1.1.20
   Meso-2,6-Diaminoheptanedioate + H+ => CO2 + L-Lysine  (cytosol)
   Genes: NP_810287.1